# Cardiolipin Biosynthesis CL(11:0/14:0/16:0/i-22:0) (PW185697)

Organism: Homo sapiens
Category: Metabolic

## Description
Cardiolipin (CL) is an important component of the inner mitochondrial membrane where it constitutes about 20% of the total lipid composition. It is essential for the optimal function of numerous enzymes that are involved in mitochondrial energy metabolism (Wikipedia). Cardiolipin biosynthesis occurs mainly in the mitochondria, but there also exists an alternative synthesis route for CDP-diacylglycerol that takes place in the endoplasmic reticulum. This second route may supplement this pathway. All membrane-localized enzymes are coloured dark green in the image. First, dihydroxyacetone phosphate (or glycerone phosphate) from glycolysis is used by the cytosolic enzyme glycerol-3-phosphate dehydrogenase [NAD(+)] to synthesize sn-glycerol 3-phosphate. Second, the mitochondrial outer membrane enzyme glycerol-3-phosphate acyltransferase esterifies an acyl-group to the sn-1 position of sn-glycerol 3-phosphate to form 1-acyl-sn-glycerol 3-phosphate (lysophosphatidic acid or LPA). Third, the enzyme 1-acyl-sn-glycerol-3-phosphate acyltransferase converts LPA into phosphatidic acid (PA or 1,2-diacyl-sn-glycerol 3-phosphate) by esterifying an acyl-group to the sn-2 position of the glycerol backbone. PA is then transferred to the inner mitochondrial membrane to continue cardiolipin synthesis. Fourth, magnesium-dependent phosphatidate cytidylyltransferase catalyzes the conversion of PA into CDP-diacylglycerol. Fifth, CDP-diacylglycerol--glycerol-3-phosphate 3-phosphatidyltransferase synthesizes phosphatidylglycerophosphate (PGP). Sixth, phosphatidylglycerophosphatase and protein-tyrosine phosphatase dephosphorylates PGP to form phosphatidylglycerol (PG). Last, cardiolipin synthase catalyzes the synthesis of cardiolipin by transferring a phosphatidyl group from a second CDP-diacylglycerol to PG. It requires a divalent metal cation cofactor.

## Reactions among these elements
1. Dihydroxyacetone phosphate + NADH => Glycerol 3-phosphate + NAD; enzyme: Glycerol-3-phosphate dehydrogenase [NAD(+)], cytoplasmic (GPD1)

## Proteins
Glycerol-3-phosphate dehydrogenase [NAD(+)], cytoplasmic (GPD1, P21695); 1-Acyl-sn-glycerol-3-phosphate acyltransferase epsilon (AGPAT5, Q9NUQ2); Phosphatidate cytidylyltransferase 2 (CDS2, O95674); CDP-diacylglycerol--glycerol-3-phosphate 3-phosphatidyltransferase, mitochondrial (PGS1, Q32NB8); Phosphatidylglycerophosphatase and protein-tyrosine phosphatase 1 (PTPMT1, Q8WUK0); Cardiolipin synthase (CRLS1, Q9UJA2); Glycerol-3-phosphate acyltransferase

## Genes in the diagram
GPAM

## Metabolites
Coenzyme A; Cytidine monophosphate; Cytidine triphosphate; Dihydroxyacetone phosphate; Glycerol 3-phosphate; Hydrogen Ion; NAD; NADH; PG(16:0/16:0); Phosphate; Pyrophosphate; Tetradecanoyl-CoA ; Undecanoyl-CoA; Water

## References
PMID 16678169, PMID 21173190, PMID 22409430, PMID 16460752